One subsystem of Aliivibrio_salmonicida_A_NWS_MAG_00012__testmultiplegenomes.RAST.fbamodel (TheMEMOLab/SalmonMicrobialGenomeAtlas_SMGA), a genome-scale metabolic model of Aliivibrio salmonicida: 7 reactions and 5 genes.
The model file names no subsystems; reactions are grouped by the subsystem or pathway that their identifiers have in BiGG, VMH, KEGG or MetaCyc, so a group may be only a fragment of its pathway.

reaction | equation | compartment | EC | gene rule | PMID
ATP alpha D glucose 1 phosphate adenylyltransferase | ATP + Glucose-1-phosphate → PPi + ADPglucose | cytosol_0 | 2.7.7.27 | Aliivibrio_salmonicida_A_NWS_MAG_00012__testmultiplegenomes.RAST.CDS.2049 | -
Maltose phosphate 1 beta D glucosyltransferase | Phosphate + Maltose ⇌ D-Glucose + beta-D-Glucose 1-phosphate | cytosol_0 | 2.4.1.8 | Aliivibrio_salmonicida_A_NWS_MAG_00012__testmultiplegenomes.RAST.CDS.1480 | -
Amylomaltase (maltotetraose) | Maltose + Maltotetraose ⇌ D-Glucose + Maltopentaose | cytosol_0 | 2.4.1.25, 2.4.1.8, 3.2.1.20 | Aliivibrio_salmonicida_A_NWS_MAG_00012__testmultiplegenomes.RAST.CDS.1479 | -
Amylomaltase (maltopentaose) | Maltose + Maltopentaose ⇌ D-Glucose + Maltohexaose | cytosol_0 | 2.4.1.25, 2.4.1.8, 3.2.1.20 | Aliivibrio_salmonicida_A_NWS_MAG_00012__testmultiplegenomes.RAST.CDS.1479 | -
Amylomaltase (maltotriose) | Maltose + Amylotriose ⇌ D-Glucose + Maltotetraose | cytosol_0 | 2.4.1.25, 2.4.1.8, 3.2.1.20 | Aliivibrio_salmonicida_A_NWS_MAG_00012__testmultiplegenomes.RAST.CDS.1479 | -
CTP alpha D glucose 1 phosphate cytidylyltransferase | CTP + Glucose-1-phosphate → PPi + CDP-glucose | cytosol_0 | 2.7.7.33 | Aliivibrio_salmonicida_A_NWS_MAG_00012__testmultiplegenomes.RAST.CDS.383 | -
cellobiose glucohydrolase | H2O + CELB → 2 D-Glucose | cytosol_0 | 3.2.1.21, 3.2.1.74 | Aliivibrio_salmonicida_A_NWS_MAG_00012__testmultiplegenomes.RAST.CDS.868 | -

Subsystem: Starch and sucrose metabolism